Pathway: Citrate cycle (TCA cycle) - Paenibacillus sp. FSL R5-0912
KEGG pathway paeq00020
Organism: Paenibacillus sp. FSL R5-0912 (Prokaryotes > Bacteria > Bacilli > Paenibacillus)
Derived from the reference map by orthology, which does not show that the pathway is active here.
Class: Metabolism > Carbohydrate metabolism

Citrate cycle (TCA cycle, Krebs cycle) (module M00009, complete in this genome)
1) Acetyl-CoA + Oxaloacetate <=> Citrate. Citrate + CoA <=> Acetyl-CoA + H2O + Oxaloacetate (R00351, EC 2.3.3.1, 2.3.3.5). Catalysed by citrate synthase: R50912_15510; 2-methylcitrate synthase: R50912_10960.
2) Citrate <=> Isocitrate. Citrate <=> cis-Aconitate + H2O (R01325, EC 4.2.1.3). Catalysed by aconitate hydratase A / 2-methylisocitrate dehydratase: R50912_03195. Then: Isocitrate <=> cis-Aconitate + H2O (R01900, EC 4.2.1.3). Catalysed by aconitate hydratase A / 2-methylisocitrate dehydratase: R50912_03195. Alternatively: Citrate <=> Isocitrate (R01324, EC 4.2.1.3). Catalysed by aconitate hydratase A / 2-methylisocitrate dehydratase: R50912_03195.
3) Isocitrate => 2-Oxoglutarate. Isocitrate + NADP+ <=> Oxalosuccinate + NADPH + H+ (R01899, EC 1.1.1.42). Catalysed by isocitrate dehydrogenase: R50912_10965. Then: Oxalosuccinate <=> 2-Oxoglutarate + CO2 (R00268, EC 1.1.1.42). Catalysed by isocitrate dehydrogenase: R50912_10965. Alternatively: Isocitrate + NADP+ <=> 2-Oxoglutarate + CO2 + NADPH + H+ (R00267, EC 1.1.1.42). Catalysed by isocitrate dehydrogenase: R50912_10965.
4) 2-Oxoglutarate + Enzyme N6-(lipoyl)lysine => [Dihydrolipoyllysine-residue succinyltransferase] S-succinyldihydrolipoyllysine. 2-Oxoglutarate + Thiamin diphosphate <=> 3-Carboxy-1-hydroxypropyl-ThPP + CO2 (R00621, EC 1.2.4.2). Catalysed by 2-oxoglutarate dehydrogenase E1 component: R50912_02070. Then: 3-Carboxy-1-hydroxypropyl-ThPP + Enzyme N6-(lipoyl)lysine <=> [Dihydrolipoyllysine-residue succinyltransferase] S-succinyldihydrolipoyllysine + Thiamin diphosphate (R03316, EC 1.2.4.2). Catalysed by 2-oxoglutarate dehydrogenase E1 component: R50912_02070. Alternatively: 2-Oxoglutarate + Enzyme N6-(lipoyl)lysine <=> [Dihydrolipoyllysine-residue succinyltransferase] S-succinyldihydrolipoyllysine + CO2 (R01700, EC 1.2.4.2). Catalysed by 2-oxoglutarate dehydrogenase E1 component: R50912_02070.
5) [Dihydrolipoyllysine-residue succinyltransferase] S-succinyldihydrolipoyllysine <=> Succinyl-CoA + Enzyme N6-(dihydrolipoyl)lysine. Succinyl-CoA + Enzyme N6-(dihydrolipoyl)lysine <=> CoA + [Dihydrolipoyllysine-residue succinyltransferase] S-succinyldihydrolipoyllysine (R02570, EC 2.3.1.61). Catalysed by 2-oxoglutarate dehydrogenase E2 component (dihydrolipoamide succinyltransferase): R50912_02065.
6) Enzyme N6-(dihydrolipoyl)lysine <=> Enzyme N6-(lipoyl)lysine. Enzyme N6-(dihydrolipoyl)lysine + NAD+ <=> Enzyme N6-(lipoyl)lysine + NADH + H+ (R07618, EC 1.8.1.4). Catalysed by dihydrolipoyl dehydrogenase: R50912_18825, R50912_22625.
7) Succinyl-CoA <=> Succinate. ATP + Succinate + CoA <=> ADP + Orthophosphate + Succinyl-CoA (R00405, EC 6.2.1.5). Catalysed by succinyl-CoA synthetase alpha subunit: R50912_20075; succinyl-CoA synthetase beta subunit: sucC (R50912_20080).
8) Succinate <=> Fumarate. Quinone + Succinate <=> Hydroquinone + Fumarate (R02164, EC 1.3.5.1). Catalysed by succinate dehydrogenase flavoprotein subunit: sdhA (R50912_28245); succinate dehydrogenase iron-sulfur subunit: sdhB (R50912_28240); succinate dehydrogenase cytochrome b subunit: R50912_28250.
9) Fumarate <=> (S)-Malate. (S)-Malate <=> Fumarate + H2O (R01082, EC 4.2.1.2). Catalysed by fumarate hydratase, class I: R50912_11025.
10) (S)-Malate => Oxaloacetate. (S)-Malate + NAD+ <=> Oxaloacetate + NADH + H+ (R00342, EC 1.1.1.37). Catalysed by malate dehydrogenase: R50912_10970. Alternatively: (S)-Malate + Quinone <=> Oxaloacetate + Hydroquinone (R00361, EC 1.1.5.4). Catalysed by malate dehydrogenase (quinone): R50912_33690.

Pyruvate oxidation, pyruvate => acetyl-CoA (module M00307, complete in this genome)
1) Pyruvate + Thiamin diphosphate => 2-(alpha-Hydroxyethyl)thiamine diphosphate. Pyruvate + Thiamin diphosphate <=> 2-(alpha-Hydroxyethyl)thiamine diphosphate + CO2 (R00014, EC 1.2.4.1). Catalysed by pyruvate dehydrogenase E1 component subunit alpha: R50912_18840; pyruvate dehydrogenase E1 component subunit beta: R50912_18835.
2) 2-(alpha-Hydroxyethyl)thiamine diphosphate + Enzyme N6-(lipoyl)lysine <=> [Dihydrolipoyllysine-residue acetyltransferase] S-acetyldihydrolipoyllysine + Thiamin diphosphate (R03270, EC 1.2.4.1). Catalysed by pyruvate dehydrogenase E1 component subunit alpha: R50912_18840; pyruvate dehydrogenase E1 component subunit beta: R50912_18835.
3) [Dihydrolipoyllysine-residue acetyltransferase] S-acetyldihydrolipoyllysine <=> Acetyl-CoA + Enzyme N6-(dihydrolipoyl)lysine. Acetyl-CoA + Enzyme N6-(dihydrolipoyl)lysine <=> CoA + [Dihydrolipoyllysine-residue acetyltransferase] S-acetyldihydrolipoyllysine (R02569, EC 2.3.1.12). Catalysed by pyruvate dehydrogenase E2 component (dihydrolipoyllysine-residue acetyltransferase): R50912_18830.
Alternative to steps 1-3: Pyruvate => Acetyl-CoA. Pyruvate + CoA + NAD+ <=> Acetyl-CoA + CO2 + NADH + H+ (R00209, EC 1.2.1.104). Catalysed by pyruvate dehydrogenase E1 component subunit alpha: R50912_18840; pyruvate dehydrogenase E1 component subunit beta: R50912_18835; dihydrolipoyl dehydrogenase: R50912_18825, R50912_22625; pyruvate dehydrogenase E2 component (dihydrolipoyllysine-residue acetyltransferase): R50912_18830. Alternatively: 2 Reduced ferredoxin + Acetyl-CoA + CO2 + 2 H+ <=> 2 Oxidized ferredoxin + Pyruvate + CoA (R01196, EC 1.2.7.1). Catalysed by pyruvate ferredoxin oxidoreductase alpha subunit: R50912_06570, R50912_19330; pyruvate ferredoxin oxidoreductase gamma subunit: R50912_06565.
4) Enzyme N6-(dihydrolipoyl)lysine <=> Enzyme N6-(lipoyl)lysine. Reaction R07618 (R50912_18825, R50912_22625), as in step 6 of module M00009.

Modules complete in this genome
Citrate cycle, first carbon oxidation, oxaloacetate => 2-oxoglutarate (M00010)
Citrate cycle, second carbon oxidation, 2-oxoglutarate => oxaloacetate (M00011)
Citrate cycle (TCA cycle, Krebs cycle) (M00009)
Pyruvate oxidation, pyruvate => acetyl-CoA (M00307)
